SRR9205599.asm1 (Gibbons-Lab/2021_microbiome_course_data): Amino Acid Metabolism
Organism: an organism or community that the file does not name
33 reactions and 23 genes.
The model file names no subsystems; reactions are grouped by the subsystem or pathway that their identifiers have in BiGG, VMH, KEGG or MetaCyc, so a group may be only a fragment of its pathway.

1. 2-Acetolactate methylmutase
   (S)-2-Acetolactate => 2-Oxo-3-hydroxyisovalerate  (cytosol)
   Genes: k141_155_13

2. (R)-2,3-Dihydroxy-3-methylbutanoate:NADP+ oxidoreductase
   (R)-2,3-Dihydroxy-3-methylbutanoate + NADP+ <=> 2-Oxo-3-hydroxyisovalerate + H+ + NADPH  (cytosol)
   Genes: k141_155_13

3. 2 methylbutanal dehydrogenase acid forming
   2 methylbutyraldehyde + H2O + NAD+ <=> 2 methyl butanoic acid + 2 H+ + NADH  (cytosol)

4. 2 methylbutanoic acid transport H symport
   2 methyl butanoic acid [cytosol] + H+ [cytosol] <=> 2 methyl butanoic acid [extracellular space] + H+ [extracellular space]

5. Acetolactate synthase, EC 2.2.1.6
   (S)-2-Acetolactate + Thiamine diphosphate <=> Hydroxy ethyl Thiamin diphosphate + Pyruvate  (cytosol)
   Genes: k141_155_16

6. O3-Acetyl-L-serine acetate-lyase (adding hydrogen sulfide)
   O-Acetyl-L-serine + Reduced thioredoxin + Thiosulfate => Acetate + L-Cysteine + Sulfite + Oxidized thioredoxin + H+  (cytosol)
   Genes: k141_120_44

7. Aspartate transaminase
   2-Oxoglutarate + L-Cysteine => L-Glutamate + Mercaptopyruvate  (cytosol)
   Genes: k141_63_11

8. L-alanine dehydrogenase, EC 1.4.1.1
   L-Alanine + H2O + NAD+ => H+ + NADH + Ammonium + Pyruvate  (cytosol)
   Genes: k141_100_168
   Rhea 18405, 18406; KEGG R00396; MetaNetX MNXR95687

9. Aspartate-semialdehyde dehydrogenase
   4-Phospho-L-aspartate + NADPH + H+ <=> L-Aspartate 4-semialdehyde + NADP+ + Phosphate  (cytosol)
   Genes: k141_116_20

10. Carboxyspermidine dehydrogenase, EC 1.5.1.43
   L-Aspartate 4-semialdehyde + H+ + NADPH + Putrescine => Carboxyspermidine + H2O + NADP+  (cytosol)
   Genes: k141_4_9
   Rhea 34111, 34112; KEGG R09079; MetaNetX MNXR96936

11. Carboxynorspermidine decarboxylase, EC 4.1.1.96
   Carboxyspermidine + H+ => CO2 + Spermidine  (cytosol)
   Genes: k141_142_12
   Rhea 34095, 34096; KEGG R09081; MetaNetX MNXR96935

12. Carbamoyl-phosphate synthase (glutamine-hydrolysing)
   2 ATP + L-Glutamine + H2O + Bicarbonate => 2 ADP + Carbamoyl phosphate + L-Glutamate + 2 H+ + Phosphate  (cytosol)
   Genes: k141_108_20 and k141_108_21

13. Chorismate synthase
   5-O-(1-Carboxyvinyl)-3-phosphoshikimate => Chorismate + Phosphate  (cytosol)
   Genes: k141_155_23

14. Cystathionine gamma-lyase
   O-Acetyl-L-serine + L-Homocysteine => Acetate + L-Cystathionine + H+  (cytosol)
   Genes: k141_109_35

15. 3-deoxy-D-arabino-heptulosonate 7-phosphate synthetase
   D-Erythrose 4-phosphate + H2O + Phosphoenolpyruvate => 2-Dehydro-3-deoxy-D-arabino-heptonate 7-phosphate + Phosphate  (cytosol)
   Genes: k141_159_12

16. Homocitrate synthase
   Acetyl-CoA + 2-Oxoglutarate + H2O + 2 H+ => CoA + 2 Hydroxybutane 1 2 4 tricarboxylate C7H7O7  (cytosol)
   Genes: k141_1_2 or k141_1_5
   MetaNetX MNXR100572

17. 3-isopropylmalate dehydrogenase
   3-Carboxy-2-hydroxy-4-methylpentanoate + NAD+ => (2S)-2-isopropyl-3-oxosuccinate + H+ + NADH  (cytosol)
   Genes: k141_1_6

18. (2S)-2-isopropyl-3-oxosuccinate decarboxylation (spontaneous)
   (2S)-2-isopropyl-3-oxosuccinate + H+ => 4-Methyl-2-oxopentanoate + CO2  (cytosol)

19. L-Aspartate 2-oxoglutarate aminotransferase
   L-Arogenate + Oxaloacetate <=> L-Aspartate + Prephenate + H+  (cytosol)
   Genes: k141_48_64

20. Argininosuccinate synthase, reversible
   L-Aspartate + ATP + L-Citrulline => AMP + N(omega)-(L-Arginino)succinate + Diphosphate + H+  (cytosol)
   Genes: k141_116_199

21. LL-diaminopimelate aminotransferase, EC 2.6.1.83
   LL-2,6-Diaminoheptanedioate + 2-Oxoglutarate => L-Glutamate + H2O + H+ + 2,3,4,5-Tetrahydrodipicolinate  (cytosol)
   Genes: k141_48_64
   Rhea 23988, 23989; KEGG R07613; MetaNetX MNXR97144

22. L-Histidinol NAD oxidoreductase
   L-Histidinol + NAD+ => H+ + L-Histidinal + NADH  (cytosol)
   Genes: k141_80_40

23. L-Histidinal NAD oxidoreductase
   H2O + L-Histidinal + NAD+ => 2 H+ + L-Histidine + NADH  (cytosol)
   Genes: k141_80_40

24. Phosphoribosyl-ATP pyrophosphatase
   H2O + 1-(5-Phosphoribosyl)-ATP => Diphosphate + 1-(5-Phosphoribosyl)-AMP + H+  (cytosol)
   Genes: k141_103_24

25. 2 oxobutanoyl coa phosphotransacetylation
   2-Methylbutanoyl-CoA + Phosphate => 2 methylbutanoyl p + CoA  (cytosol)
   Genes: k141_116_48

26. 2 methylbutanoyl p acyl kinase
   2 methylbutanoyl p + ADP => 2 methyl butanoic acid + ATP  (cytosol)
   Genes: k141_116_49

27. Isovaleryl coa phosphotransacetylation
   Isovaleryl-CoA + Phosphate => CoA + Isovaleryl phosphate  (cytosol)
   Genes: k141_116_48

28. Isovaleryl p acyl kinase
   ADP + Isovaleryl phosphate => 3 methylbutanoic acid + ATP  (cytosol)
   Genes: k141_116_49

29. Isobutyryl phosphotransacetylase
   Isobutyryl-CoA + Phosphate => CoA + Isobutyryl phosphate  (cytosol)
   Genes: k141_116_48

30. Isobutyryl p acyl kinase
   ADP + Isobutyryl phosphate => 2 methylpropanoic acid + ATP  (cytosol)
   Genes: k141_116_49

31. 2 methylpropanoic acid transport H symport
   2 methylpropanoic acid [cytosol] + H+ [cytosol] <=> 2 methylpropanoic acid [extracellular space] + H+ [extracellular space]

32. Shikimate kinase
   ATP + Shikimate => ADP + Shikimate 5-phosphate + H+  (cytosol)
   Genes: k141_126_12

33. Phosphoserine:homoserine phosphotransferase
   L-Homoserine + O-Phospho-L-serine => O-Phospho-L-homoserine + L-Serine  (cytosol)
   MetaNetX MNXR104599